superpathway of phospholipid biosynthesis I (bacteria) in Cutibacterium acnes SK137
Subsystem of 553199.9 (emmamglass/PATHGENN), a genome-scale metabolic model of Cutibacterium acnes SK137. It holds 3 reactions.
The model file names no subsystems; reactions are grouped by the subsystem or pathway that their identifiers have in BiGG, VMH, KEGG or MetaCyc, so a group may be only a fragment of its pathway.

- Glycerol-3-phosphate + strcoa => CoA + 1-octadecanoyl-sn-glycerol 3-phosphate in the cytosol. Acyl-Coa:Sn-Glycerol-3-Phosphate 1-O-Acyltransferase (EC 2.3.1.15), no gene assigned.
- strcoa + 1-octadecanoyl-sn-glycerol 3-phosphate => (2R)-2,3-bis(octadecanoyloxy)propyl phosphate + CoA in the cytosol. 1-Acylglycerolphosphate Acyltransferase (EC 2.3.1.51), no gene assigned.
- CTP + (2R)-2,3-bis(octadecanoyloxy)propyl phosphate => CDP-1,2-dioctadecanoylglycerol + PPi in the cytosol. Cytidine Diphosphoglyceride Pyrophosphorylase (EC 2.7.7.41), no gene assigned.